glycolysis I (from glucose 6-phosphate) in Nostoc punctiforme
Subsystem of Nostoc-punctiforme (paromita98/RECONSTRUCTION-OF-GENOME-SCALE-METABOLIC-MODEL), a genome-scale metabolic model of Nostoc punctiforme. It holds 43 reactions and 15 genes.

- 2-Phospho-D-glycerate <=> H2O + Phosphoenolpyruvate in the cytosol. 2-phospho-D-glycerate hydro-lyase (phosphoenolpyruvate-forming) (EC 4.2.1.11), encoded by NC_010628_1_4408911_4407643.
- H+ + ADP + Phosphoenolpyruvate => Pyruvate + ATP in the cytosol. ATP:pyruvate 2-O-phosphotransferase (EC 2.7.1.40), encoded by NC_010628_1_48087_46675 or NC_010628_1_5362188_5363921.
- H2O + Pyruvate + ATP => Phosphate + 3 H+ + AMP + Phosphoenolpyruvate in the cytosol. ATP:pyruvate,water phosphotransferase (EC 2.7.9.2), encoded by NC_010628_1_27727_30138 or NC_010628_1_7632871_7630586.
- H+ + Phosphoenolpyruvate + GDP => Pyruvate + GTP in the cytosol. GTP:pyruvate 2-O-phosphotransferase (EC 2.7.1.40), encoded by NC_010628_1_48087_46675 or NC_010628_1_5362188_5363921.
- H+ + Phosphoenolpyruvate + CDP => Pyruvate + CTP in the cytosol. CTP:pyruvate 2-O-phosphotransferase (EC 2.7.1.40), encoded by NC_010628_1_48087_46675 or NC_010628_1_5362188_5363921.
- CTP + D-fructose-6-phosphate => H+ + CDP + D-fructose-1,6-bisphosphate in the cytosol. CTP:D-fructose-6-phosphate 1-phosphotransferase (EC 2.7.1.11), encoded by NC_010628_1_584305_583232.
- H2O + D-fructose-1,6-bisphosphate => Phosphate + D-fructose-6-phosphate in the cytosol. D-Fructose-1,6-bisphosphate 1-phosphohydrolase (EC 3.1.3.11), encoded by NC_010628_1_4932940_4933974 or NC_010628_1_5055566_5056576.
- ATP + D-fructose-6-phosphate => H+ + ADP + D-fructose-1,6-bisphosphate in the cytosol. ATP:D-fructose-6-phosphate 1-phosphotransferase (EC 2.7.1.11), encoded by NC_010628_1_584305_583232.
- D-fructose-1,6-bisphosphate <=> Glycerone-phosphate + Glyceraldehyde3-phosphate in the cytosol. D-fructose-1,6-bisphosphate D-glyceraldehyde-3-phosphate-lyase (glycerone-phosphate-forming) (EC 4.1.2.13, 4.1.2.7), encoded by NC_010628_1_244883_243828.
- Glyceraldehyde3-phosphate <=> Glycerone-phosphate in the cytosol. D-glyceraldehyde-3-phosphate aldose-ketose-isomerase (EC 5.3.1.1), encoded by NC_010628_1_5411038_5410319.
- Sedoheptulose 1,7-bisphosphate <=> Glycerone-phosphate + D-Erythrose4-phosphate in the cytosol. Sedoheptulose 1,7-bisphosphate D-glyceraldehyde-3-phosphate-lyase (EC 4.1.2.13, 4.1.2.7), encoded by NC_010628_1_244883_243828.
- D-fructose-1-phosphate <=> Glycerone-phosphate + D-Glyceraldehyde in the cytosol. D-Fructose 1-phosphate D-glyceraldehyde-3-phosphate-lyase (EC 4.1.2.13, 4.1.2.7), encoded by NC_010628_1_244883_243828.
- 1,6-di-O-phosphonato-beta-D-fructofuranose <=> Glycerone-phosphate + Glyceraldehyde3-phosphate in the cytosol. beta-D-fructose-1,6-bisphosphate D-glyceraldehyde-3-phosphate-lyase (glycerone-phosphate-forming) (EC 4.1.2.13, 4.1.2.7), encoded by NC_010628_1_244883_243828.
- Phosphate + NAD + Glyceraldehyde3-phosphate <=> H+ + NADH + 1,3-Bisphospho-D-glycerate in the cytosol. D-Glyceraldehyde-3-phosphate:NAD+ oxidoreductase(phosphorylating) (EC 1.2.1.12), encoded by NC_010628_1_49424_48399 or NC_010628_1_544613_543624.
- 3-Phosphoglycerate + ATP <=> ADP + 1,3-Bisphospho-D-glycerate in the cytosol. ATP:3-phospho-D-glycerate 1-phosphotransferase (EC 2.7.2.3), encoded by NC_010628_1_7333375_7334535.
- UTP + D-fructose-6-phosphate => H+ + UDP + D-fructose-1,6-bisphosphate in the cytosol. UTP:D-fructose-6-phosphate 1-phosphotransferase (EC 2.7.1.11), encoded by NC_010628_1_584305_583232.
- ITP + D-fructose-6-phosphate => H+ + IDP + D-fructose-1,6-bisphosphate in the cytosol. ITP:D-fructose-6-phosphate 1-phosphotransferase (EC 2.7.1.11), encoded by NC_010628_1_584305_583232.
- H+ + Phosphoenolpyruvate + IDP => Pyruvate + ITP in the cytosol. ITP:pyruvate 2-O-phosphotransferase (EC 2.7.1.40), encoded by NC_010628_1_48087_46675 or NC_010628_1_5362188_5363921.
- ITP + Sedoheptulose7-phosphate => H+ + IDP + Sedoheptulose 1,7-bisphosphate in the cytosol. ITP:Sedoheptulose 7-phosphate 1-phosphotransferase (EC 2.7.1.11), encoded by NC_010628_1_584305_583232.
- ITP + D-Tagatose 6-phosphate => H+ + IDP + D-Tagatose 1,6-biphosphate in the cytosol. ITP:D-Tagatose 6-phosphate 1-phosphotransferase (EC 2.7.1.11), encoded by NC_010628_1_584305_583232.
- ITP + 6-O-phosphonato-beta-D-fructofuranose => H+ + IDP + 1,6-di-O-phosphonato-beta-D-fructofuranose in the cytosol. ITP:D-fructose-6-phosphate 1-phosphotransferase (EC 2.7.1.11), encoded by NC_010628_1_584305_583232.
- H2O + 1,6-di-O-phosphonato-beta-D-fructofuranose => Phosphate + 6-O-phosphonato-beta-D-fructofuranose in the cytosol. beta-D-Fructose 1,6-bisphosphate 1-phosphohydrolase (EC 3.1.3.11), encoded by NC_010628_1_4932940_4933974 or NC_010628_1_5055566_5056576.
- CTP + 6-O-phosphonato-beta-D-fructofuranose => H+ + CDP + 1,6-di-O-phosphonato-beta-D-fructofuranose in the cytosol. CTP:D-fructose-6-phosphate 1-phosphotransferase (EC 2.7.1.11), encoded by NC_010628_1_584305_583232.
- H2O + 1,6-di-O-phosphonato-beta-D-fructofuranose => Phosphate + D-fructose-6-phosphate in the cytosol. Fructose-bisphosphatase (EC 3.1.3.11), encoded by NC_010628_1_4932940_4933974 or NC_010628_1_5055566_5056576.
- D-glucose-6-phosphate <=> D-fructose-6-phosphate in the cytosol. D-glucose-6-phosphate aldose-ketose-isomerase (EC 5.3.1.9), encoded by NC_010628_1_4940007_4941527.
- beta-D-Glucose 6-phosphate <=> D-fructose-6-phosphate in the cytosol. beta-D-Glucose 6-phosphate ketol-isomerase (EC 5.3.1.9), encoded by NC_010628_1_4940007_4941527.
- UTP + 6-O-phosphonato-beta-D-fructofuranose => H+ + UDP + 1,6-di-O-phosphonato-beta-D-fructofuranose in the cytosol. UTP:D-fructose-6-phosphate 1-phosphotransferase (EC 2.7.1.11), encoded by NC_010628_1_584305_583232.
- 6-O-phosphonato-alpha-D-glucopyranose <=> 6-O-phosphonato-beta-D-fructofuranose in the cytosol. alpha-D-Glucose 6-phosphate ketol-isomerase (EC 5.3.1.9), encoded by NC_010628_1_4940007_4941527.
- ATP + 6-O-phosphonato-beta-D-fructofuranose => H+ + ADP + 1,6-di-O-phosphonato-beta-D-fructofuranose in the cytosol. ATP:D-fructose-6-phosphate 1-phosphotransferase (EC 2.7.1.11), encoded by NC_010628_1_584305_583232.
- CTP + Sedoheptulose7-phosphate => H+ + CDP + Sedoheptulose 1,7-bisphosphate in the cytosol. CTP:Sedoheptulose 7-phosphate 1-phosphotransferase (EC 2.7.1.11), encoded by NC_010628_1_584305_583232.
- CTP + D-Tagatose 6-phosphate => H+ + CDP + D-Tagatose 1,6-biphosphate in the cytosol. CTP:D-Tagatose 6-phosphate 1-phosphotransferase (EC 2.7.1.11), encoded by NC_010628_1_584305_583232.
- H+ + UDP + Phosphoenolpyruvate => Pyruvate + UTP in the cytosol. UTP:pyruvate 2-O-phosphotransferase (EC 2.7.1.40), encoded by NC_010628_1_48087_46675 or NC_010628_1_5362188_5363921.
- UTP + Sedoheptulose7-phosphate => H+ + UDP + Sedoheptulose 1,7-bisphosphate in the cytosol. UTP:Sedoheptulose 7-phosphate 1-phosphotransferase (EC 2.7.1.11), encoded by NC_010628_1_584305_583232.
- UTP + D-Tagatose 6-phosphate => H+ + UDP + D-Tagatose 1,6-biphosphate in the cytosol. UTP:D-Tagatose 6-phosphate 1-phosphotransferase (EC 2.7.1.11), encoded by NC_010628_1_584305_583232.
- H+ + Phosphoenolpyruvate + dADP => Pyruvate + dATP in the cytosol. dATP:pyruvate 2-O-phosphotransferase (EC 2.7.1.40), encoded by NC_010628_1_48087_46675 or NC_010628_1_5362188_5363921.
- H+ + Phosphoenolpyruvate + dGDP => Pyruvate + dGTP in the cytosol. dGTP:pyruvate 2-O-phosphotransferase (EC 2.7.1.40), encoded by NC_010628_1_48087_46675 or NC_010628_1_5362188_5363921.
- H+ + Phosphoenolpyruvate + NDP => Pyruvate + NTP in the cytosol. NTP:pyruvate O2-phosphotransferase (EC 2.7.1.40), encoded by NC_010628_1_48087_46675 or NC_010628_1_5362188_5363921.
- H2O + DPG => Phosphate + 2 H+ + 3-Phosphoglycerate in the cytosol. 2,3-bisphospho-D-glycerate 2-phosphohydrolase (EC 5.4.2.11, 3.1.3.13), no gene assigned.
- 2-Phospho-D-glycerate <=> 3-Phosphoglycerate in the cytosol. 2-Phospho-D-glycerate 2,3-phosphomutase (EC 5.4.2.12), encoded by NC_010628_1_5442279_5440747.
- ATP + Sedoheptulose7-phosphate => H+ + ADP + Sedoheptulose 1,7-bisphosphate in the cytosol. ATP:Sedoheptulose 7-phosphate 1-phosphotransferase (EC 2.7.1.11), encoded by NC_010628_1_584305_583232.
- D-glucose-6-phosphate <=> beta-D-Glucose 6-phosphate in the cytosol. alpha-D-Glucose 6-phosphate ketol-isomerase (EC 5.3.1.9), encoded by NC_010628_1_4940007_4941527.
- ATP + D-Tagatose 6-phosphate => H+ + ADP + D-Tagatose 1,6-biphosphate in the cytosol. ATP:D-tagatose-6-phosphate 1-phosphotransferase (EC 2.7.1.11), encoded by NC_010628_1_584305_583232.
- 3-Phospho-D-erythronate <=> H2O + Phosphoenol-4-deoxy-3-tetrulosonate in the cytosol. 3-Phospho-D-erythronate hydro-lyase (EC 4.2.1.11), encoded by NC_010628_1_4408911_4407643.

Genes: NC_010628_1_27727_30138, NC_010628_1_7632871_7630586, NC_010628_1_48087_46675, NC_010628_1_5362188_5363921, NC_010628_1_4408911_4407643, NC_010628_1_584305_583232, NC_010628_1_4932940_4933974, NC_010628_1_5055566_5056576, NC_010628_1_4940007_4941527, NC_010628_1_5411038_5410319, NC_010628_1_49424_48399, NC_010628_1_544613_543624, NC_010628_1_244883_243828, NC_010628_1_7333375_7334535, NC_010628_1_5442279_5440747